Glucosinolate biosynthesis in Alicycliphilus denitrificans (strain DSM 14773 / CIP 107495 / K601)
Subsystem of Path2Models BMID000000141259, a genome-scale metabolic model of Alicycliphilus denitrificans (strain DSM 14773 / CIP 107495 / K601). It holds 3 reactions and 3 genes.
The model assigns no subsystems; reactions are grouped by the KEGG pathway of their KEGG reaction, so a group may be only a fragment of its pathway. Arrows are two-way because the pipeline did not curate directions.

- 3-methyl-2-oxobutanoate + L-glutamate <-> L-valine zwitterion + 2-oxoglutarate in the intracellular. L-Valine:2-oxoglutarate aminotransferase (EC 2.6.1.42, 2.6.1.6), encoded by Alide2_0244 or Alide2_1174 or MetaCyc_GHU6_244_MONOMER.
- 2-oxoglutarate + L-isoleucine zwitterion <-> (S)-3-methyl-2-oxovalerate + L-glutamate in the intracellular. L-Isoleucine:2-oxoglutarate aminotransferase (EC 2.6.1.42, 2.6.1.67), encoded by Alide2_0244 or MetaCyc_GHU6_244_MONOMER.
- 4-methyl-2-oxopentanoate + L-glutamate <-> L-leucine zwitterion + 2-oxoglutarate in the intracellular. L-Leucine:2-oxoglutarate aminotransferase (EC 2.6.1.42, 2.6.1.6, 2.6.1.67), encoded by Alide2_0244 or MetaCyc_GHU6_244_MONOMER.